Phosphonate and phosphinate metabolism in Akkermansia muciniphila (metagenomic species pangenome msp_0025)
Subsystem of Gut microbiome atlas model msp_0025, a genome-scale metabolic model of Akkermansia muciniphila (metagenomic species pangenome msp_0025). It holds 4 reactions.
The model file names no subsystems; reactions are grouped by the subsystem or pathway that their identifiers have in BiGG, VMH, KEGG or MetaCyc, so a group may be only a fragment of its pathway.

reaction | equation | compartment | EC | gene rule | PMID
rxn00462: Phosphoenolpyruvate 2,3-phosphonomutase | Phosphoenolpyruvate => H+ + 3-Phosphonopyruvate | cytosol | 5.4.2.9 | - | -
rxn01885: CTP:choline-phosphate cytidylyltransferase | CTP + H+ + 2-Trimethylaminoethylphosphonate <=> PPi + CMP-2-trimethylaminoethylphosphonate | cytosol | 2.7.7.15 | - | -
rxn02900: (2-Aminoethyl)phosphonate:pyruvate aminotransferase | Pyruvate + Ciliatine <=> L-Alanine + Phosphonoacetaldehyde | cytosol | 2.6.1.37 | - | -
rxn14043: acetyl-CoA:demethylphosphinothricin N-acetyltransferase | Acetyl-CoA + Demethylphosphinothricin <=> CoA + N-Adpt | cytosol | 2.3.1.-, 2.3.1.183 | - | -